Lactobacillus ruminis strain DPC 6830 (Tjmoutinho/Lactobacillus): Glycolysis / Gluconeogenesis
Organism: Ligilactobacillus ruminis
19 reactions and 27 genes.
The model file names no subsystems; reactions are grouped by the subsystem or pathway that their identifiers have in BiGG, VMH, KEGG or MetaCyc, so a group may be only a fragment of its pathway.

1. ATP:oxaloacetate carboxy-lyase (transphosphorylating;phosphoenolpyruvate-forming), EC 4.1.1.49
   ATP + Oxaloacetate → ADP + CO2 + Phosphoenolpyruvate  (cytosol)
   Genes: 1623_._11_._peg_._1542

2. ITP:oxaloacetate carboxy-lyase (adding ITP; phosphoenolpyruvate-forming), EC 4.1.1.32
   Oxaloacetate + ITP ⇌ CO2 + Phosphoenolpyruvate + IDP  (cytosol)
   Genes: 1623_._11_._peg_._784

3. ATP:pyruvate 2-O-phosphotransferase, EC 2.7.1.40
   ATP + Pyruvate ⇌ ADP + Phosphoenolpyruvate + H+  (cytosol)
   Genes: 1623_._11_._peg_._60

4. 2-phospho-D-glycerate hydro-lyase (phosphoenolpyruvate-forming), EC 4.2.1.11
   2-Phospho-D-glycerate ⇌ H2O + Phosphoenolpyruvate  (cytosol)
   Genes: 1623_._11_._peg_._477

5. Salicin 6-phosphate glucohydrolase, EC 3.2.1.86
   H2O + Salicin-6P → beta-D-Glucose 6-phosphate + Saligenin  (cytosol)
   Genes: (1623_._11_._peg_._1426 or 1623_._11_._peg_._904 or 1623_._11_._peg_._905 or 1623_._11_._peg_._906 or 1623_._11_._peg_._949) or (1623_._11_._peg_._1426 or 1623_._11_._peg_._904 or 1623_._11_._peg_._905 or 1623_._11_._peg_._906 or 1623_._11_._peg_._949)

6. beta-D-Glucose 6-phosphate ketol-isomerase, EC 5.3.1.9
   beta-D-Glucose 6-phosphate ⇌ D-fructose-6-phosphate  (cytosol)
   Genes: 1623_._11_._peg_._1312

7. ATP:beta-D-glucose 6-phosphotransferase, EC 2.7.1.1, 2.7.1.2
   ATP + beta-D-Glucose ⇌ ADP + H+ + beta-D-Glucose 6-phosphate  (cytosol)
   Genes: 1623_._11_._peg_._771

8. alpha-D-Glucose 6-phosphate ketol-isomerase, EC 5.1.3.15, 5.3.1.9
   D-glucose-6-phosphate ⇌ beta-D-Glucose 6-phosphate  (cytosol)
   Genes: 1623_._11_._peg_._1312

9. D-Glyceraldehyde-3-phosphate:NAD+ oxidoreductase(phosphorylating), EC 1.2.1.12, 1.2.1.59
   NAD + Phosphate + Glyceraldehyde3-phosphate ⇌ NADH + H+ + 1,3-Bisphospho-D-glycerate  (cytosol)
   Genes: 1623_._11_._peg_._480

10. ATP:3-phospho-D-glycerate 1-phosphotransferase, EC 2.7.2.3
   ATP + 3-Phosphoglycerate ⇌ ADP + 1,3-Bisphospho-D-glycerate  (cytosol)
   Genes: 1623_._11_._peg_._479

11. 3-phospho-D-glycerate 1,2-phosphomutase, EC 5.4.2.1, 5.4.2.4
   H+ + 1,3-Bisphospho-D-glycerate ⇌ DPG  (cytosol)
   Genes: 1623_._11_._peg_._494

12. GTP:oxaloacetate carboxy-lyase (adding GTP;phosphoenolpyruvate-forming), EC 4.1.1.32
   Oxaloacetate + GTP → CO2 + GDP + Phosphoenolpyruvate  (cytosol)
   Genes: 1623_._11_._peg_._784

13. (S)-Lactate:NAD+ oxidoreductase, EC 1.1.1.27
   NAD + L-Lactate ⇌ NADH + Pyruvate + H+  (cytosol)
   Genes: (1623_._11_._peg_._1154 or 1623_._11_._peg_._1282) or (1623_._11_._peg_._1154 or 1623_._11_._peg_._1282)

14. D-glyceraldehyde-3-phosphate aldose-ketose-isomerase, EC 5.3.1.1
   Glyceraldehyde3-phosphate ⇌ Glycerone-phosphate  (cytosol)
   Genes: 1623_._11_._peg_._478

15. Arbutin 6-phosphate glucohydrolase, EC 3.2.1.86
   H2O + Arbutin-6P → Quinol + beta-D-Glucose 6-phosphate  (cytosol)
   Genes: (1623_._11_._peg_._1426 or 1623_._11_._peg_._904 or 1623_._11_._peg_._905 or 1623_._11_._peg_._906 or 1623_._11_._peg_._949) or (1623_._11_._peg_._1426 or 1623_._11_._peg_._904 or 1623_._11_._peg_._905 or 1623_._11_._peg_._906 or 1623_._11_._peg_._949)

16. 2-Phospho-D-glycerate 2,3-phosphomutase, EC 5.4.2.1, 5.4.2.11, 5.4.2.12
   2-Phospho-D-glycerate ⇌ 3-Phosphoglycerate  (cytosol)
   Genes: 1623_._11_._peg_._1017 or 1623_._11_._peg_._1051 or 1623_._11_._peg_._117 or 1623_._11_._peg_._636 or 1623_._11_._peg_._865

17. Ethanol:NAD+ oxidoreductase, EC 1.1.1.1, 1.1.1.71
   NAD + Ethanol ⇌ NADH + H+ + Acetaldehyde  (cytosol)
   Genes: (1623_._11_._peg_._1573 or 1623_._11_._peg_._1949 or 1623_._11_._peg_._655) or (1623_._11_._peg_._1573 or 1623_._11_._peg_._1949 or 1623_._11_._peg_._655)

18. alpha-D-Glucose 1-phosphate 1,6-phosphomutase, EC 5.4.2.2, 5.4.2.5
   Glucose-1-phosphate ⇌ D-glucose-6-phosphate  (cytosol)
   Genes: 1623_._11_._peg_._2224

19. D-glucose 1-epimerase, EC 5.1.3.3
   D-Glucose ⇌ beta-D-Glucose  (cytosol)
   Genes: 1623_._11_._peg_._628

Genes: 1623_._11_._peg_._1542, 1623_._11_._peg_._784, 1623_._11_._peg_._60, 1623_._11_._peg_._1426, 1623_._11_._peg_._904, 1623_._11_._peg_._905, 1623_._11_._peg_._906, 1623_._11_._peg_._949, 1623_._11_._peg_._480, 1623_._11_._peg_._1312, 1623_._11_._peg_._1154, 1623_._11_._peg_._1282, 1623_._11_._peg_._478, 1623_._11_._peg_._771, 1623_._11_._peg_._479, 1623_._11_._peg_._1017, 1623_._11_._peg_._1051, 1623_._11_._peg_._117, 1623_._11_._peg_._636, 1623_._11_._peg_._865, 1623_._11_._peg_._1573, 1623_._11_._peg_._1949, 1623_._11_._peg_._655, 1623_._11_._peg_._477, 1623_._11_._peg_._494, 1623_._11_._peg_._2224, 1623_._11_._peg_._628